. (ModelSEED/MicrobiomeNotebooks): Purine metabolism
Organism: Blautia hansenii DSM 20583
58 reactions and 45 genes.
The model file names no subsystems; reactions are grouped by the subsystem or pathway that their identifiers have in BiGG, VMH, KEGG or MetaCyc, so a group may be only a fragment of its pathway.

1. XTP pyrophosphohydrolase (rxn01962_c0), EC 3.6.1.-, 3.6.1.19, 3.6.1.66
   H2O + XTP → PPi + 2 H+ + XMP  (cytosol)
   Genes: KPMKPI_01790

2. Xanthosine-5'-phosphate:L-glutamine amido-ligase (AMP-forming) (rxn00917_c0), EC 6.3.5.2
   H2O + ATP + L-Glutamine + XMP → PPi + AMP + L-Glutamate + 3 H+ + GMP  (cytosol)
   Genes: KPMKPI_00945 or KPMKPI_13485 or KPMKPI_00945 or KPMKPI_13485

3. ATP:GMP phosphotransferase (rxn00239_c0), EC 2.7.4.8
   ATP + H+ + GMP ⇌ ADP + GDP  (cytosol)
   Genes: KPMKPI_06330 or KPMKPI_09020 or KPMKPI_14550 or KPMKPI_14550

4. IMP:NAD+ oxidoreductase (rxn00834_c0), EC 1.1.1.205
   H2O + NAD + IMP ⇌ NADH + H+ + XMP  (cytosol)
   Genes: KPMKPI_11700

5. guanosine-3',5'-bis(diphosphate) 3'-diphosphohydrolase (rxn00242_c0), EC 3.1.7.2
   H2O + Guanosine 3',5'-bis(diphosphate) → PPi + GDP  (cytosol)
   Genes: KPMKPI_05120

6. Inosine 5'-triphosphate pyrophosphohydrolase (rxn00514_c0), EC 3.6.1.-, 3.6.1.19, 3.6.1.8
   H2O + ITP → PPi + 2 H+ + IMP  (cytosol)
   Genes: KPMKPI_01790

7. IMP:L-aspartate ligase (GDP-forming) (rxn00838_c0), EC 6.3.4.4
   GTP + L-Aspartate + IMP → Phosphate + GDP + 2 H+ + Adenylosuccinate  (cytosol)
   Genes: KPMKPI_11970

8. N6-(1,2-dicarboxyethyl)AMP AMP-lyase (fumarate-forming) (rxn00800_c0), EC 4.3.2.2
   Adenylosuccinate ⇌ AMP + Fumarate  (cytosol)
   Genes: KPMKPI_12435 or KPMKPI_12435

9. 1-(5'-Phosphoribosyl)-5-amino-4-(N-succinocarboxamide)-imidazole AMP-lyase (rxn03136_c0), EC 4.3.2.2
   SAICAR ⇌ H+ + Fumarate + AICAR  (cytosol)
   Genes: KPMKPI_12435

10. 1-(5'-Phosphoribosyl)-5-amino-4-imidazolecarboxamide:pyrophosphate phosphoribosyltransferase (rxn03039_c0), EC 2.4.2.7
   PPi + H+ + AICAR ⇌ PRPP + 5-Amino-4-imidazolecarboxyamide  (cytosol)
   Genes: KPMKPI_05115

11. IMP:diphosphate phospho-D-ribosyltransferase (rxn00836_c0), EC 2.4.2.8
   PRPP + HYXN → PPi + H+ + IMP  (cytosol)
   Genes: KPMKPI_02615

12. IMP 1,2-hydrolase (decyclizing) (rxn00832_c0), EC 2.1.2.3, 3.5.4.10
   H2O + IMP ⇌ FAICAR  (cytosol)
   Genes: KPMKPI_04940

13. 10-Formyltetrahydrofolate:5'-phosphoribosyl-5-amino-4-imidazolecarboxamide formyltransferase (rxn03137_c0), EC 2.1.2.3
   10-Formyltetrahydrofolate + AICAR ⇌ Tetrahydrofolate + FAICAR  (cytosol)
   Genes: KPMKPI_04945

14. 10-Formyltetrahydrofolate:5'-phosphoribosylglycinamide formyltransferase (rxn03004_c0), EC 2.1.2.2
   10-Formyltetrahydrofolate + GAR ⇌ H+ + Tetrahydrofolate + N-Formyl-GAR  (cytosol)
   Genes: KPMKPI_12000

15. 5'-Phosphoribosylformylglycinamide:L-glutamine amido-ligase (ADP-forming) (rxn03084_c0), EC 6.3.5.3
   H2O + ATP + L-Glutamine + N-Formyl-GAR → ADP + Phosphate + L-Glutamate + H+ + 5'-Phosphoribosylformylglycinamidine  (cytosol)
   Genes: KPMKPI_05025 and KPMKPI_05025

16. 2-(Formamido)-N1-(5-phosphoribosyl)acetamidine cyclo-ligase (ADP-forming) (rxn02937_c0), EC 6.3.3.1
   ATP + 5'-Phosphoribosylformylglycinamidine → ADP + Phosphate + H+ + AIR  (cytosol)
   Genes: KPMKPI_12005

17. AMP:diphosphate phospho-D-ribosyltransferase (rxn00139_c0), EC 2.4.2.7, 2.4.2.8
   PRPP + Adenine → PPi + AMP + H+  (cytosol)
   Genes: KPMKPI_05115

18. 5-phosphoribosylamine:diphosphate phospho-alpha-D-ribosyltransferase (glutamate-amidating) (rxn00790_c0), EC 2.4.2.14
   H2O + L-Glutamine + PRPP → PPi + L-Glutamate + H+ + 5-Phosphoribosylamine  (cytosol)
   Genes: KPMKPI_04960 or KPMKPI_13880

19. 5-Phospho-D-ribosylamine:glycine ligase (ADP-forming) (rxn02895_c0), EC 6.3.4.13
   ATP + Glycine + 5-Phosphoribosylamine → ADP + Phosphate + H+ + GAR  (cytosol)
   Genes: KPMKPI_11995

20. GMP:diphosphate 5-phospho-alpha-D-ribosyltransferase (rxn00915_c0), EC 2.4.2.22, 2.4.2.7, 2.4.2.8
   PRPP + Guanine → PPi + H+ + GMP  (cytosol)
   Genes: KPMKPI_02615

21. XMP:pyrophosphate phosphoribosyltransferase (rxn01544_c0), EC 2.4.2.22, 2.4.2.8
   PRPP + XAN → PPi + H+ + XMP  (cytosol)
   Genes: KPMKPI_04990

22. ATP:AMP phosphotransferase (rxn00097_c0), EC 2.7.4.3
   ATP + AMP + H+ ⇌ 2 ADP  (cytosol)
   Genes: KPMKPI_06275 or KPMKPI_12065 or KPMKPI_12680

23. 2'-Deoxyguanosine 5'-triphosphate:oxydized-thioredoxin 2'-oxidoreductase (rxn05234_c0), EC 1.17.4.2
   GTP + trdrd → H2O + dGTP + trdox  (cytosol)
   Genes: KPMKPI_02310

24. dGTP:pyruvate 2-O-phosphotransferase (rxn01354_c0), EC 2.7.1.40
   Pyruvate + dGTP ⇌ Phosphoenolpyruvate + H+ + dGDP  (cytosol)
   Genes: KPMKPI_05535

25. dATP:pyruvate 2-O-phosphotransferase (rxn00840_c0), EC 2.7.1.40
   Pyruvate + dATP ⇌ Phosphoenolpyruvate + H+ + dADP  (cytosol)
   Genes: KPMKPI_05535

26. ATP:dAMP phosphotransferase (rxn01127_c0), EC 2.7.4.11, 2.7.4.3
   ATP + H+ + dAMP ⇌ ADP + dADP  (cytosol)
   Genes: KPMKPI_06275 or KPMKPI_12065 or KPMKPI_12680

27. ATP:(d)GMP phosphotransferase (rxn01509_c0), EC 2.7.4.12, 2.7.4.8
   ATP + H+ + dGMP ⇌ ADP + dGDP  (cytosol)
   Genes: KPMKPI_06330 or KPMKPI_09020 or KPMKPI_14550

28. dGTP triphosphohydrolase (rxn01352_c0), EC 3.1.5.1
   H2O + dGTP ⇌ Deoxyguanosine + Triphosphate  (cytosol)
   Genes: KPMKPI_08460

29. Deoxyguanosine:orthophosphate ribosyltransferase (rxn01446_c0), EC 2.4.2.1, 2.4.2.4
   Phosphate + Deoxyguanosine ⇌ Guanine + deoxyribose-1-phosphate  (cytosol)
   Genes: KPMKPI_13975

30. guanosine:phosphate alpha-D-ribosyltransferase (rxn01548_c0), EC 2.4.2.1, 2.4.2.15
   Phosphate + Guanosine ⇌ Guanine + Ribose 1-phosphate  (cytosol)
   Genes: KPMKPI_13975

31. Guanine aminohydrolase (rxn01225_c0), EC 3.5.4.3
   H2O + H+ + Guanine → NH3 + XAN  (cytosol)
   Genes: KPMKPI_08480

32. Xanthosine ribohydrolase (rxn01545_c0), EC 3.2.2.1, 3.2.2.8
   H2O + Xanthosine ⇌ D-Ribose + XAN  (cytosol)
   Genes: KPMKPI_02000

33. Inosine ribohydrolase (rxn01299_c0), EC 3.2.2.1, 3.2.2.2, 3.2.2.8
   H2O + Inosine ⇌ D-Ribose + HYXN  (cytosol)
   Genes: KPMKPI_02000

34. Guanosine ribohydrolase (rxn01226_c0), EC 3.2.2.1, 3.2.2.8
   H2O + Guanosine ⇌ D-Ribose + Guanine  (cytosol)
   Genes: KPMKPI_02000

35. inosine:phosphate alpha-D-ribosyltransferase (rxn01358_c0), EC 2.4.2.1, 2.4.2.15
   Phosphate + Inosine ⇌ HYXN + Ribose 1-phosphate  (cytosol)
   Genes: KPMKPI_13975

36. Deoxyinosine:orthophosphate ribosyltransferase (rxn01985_c0), EC 2.4.2.1, 2.4.2.4
   Phosphate + Deoxyinosine ⇌ HYXN + deoxyribose-1-phosphate  (cytosol)
   Genes: KPMKPI_13975

37. Deoxyadenosine:orthophosphate ribosyltransferase (rxn01859_c0), EC 2.4.2.1
   Phosphate + Deoxyadenosine ⇌ Adenine + deoxyribose-1-phosphate  (cytosol)
   Genes: KPMKPI_13975

38. Adenosine:phosphate alpha-D-ribosyltransferase (rxn01138_c0), EC 2.4.2.1
   Phosphate + Adenosine ⇌ Adenine + Ribose 1-phosphate  (cytosol)
   Genes: KPMKPI_13975

39. Xanthosine:orthophosphate ribosyltransferase (rxn01649_c0), EC 2.4.2.-, 2.4.2.1
   Phosphate + Xanthosine ⇌ XAN + Ribose 1-phosphate  (cytosol)
   Genes: KPMKPI_13975

40. P1,P4-bis(5'-adenosyl)-tetraphosphate adenylohydrolase (rxn00133_c0), EC 3.6.1.17, 3.6.1.61
   H2O + AppppA ⇌ ATP + AMP + H+  (cytosol)
   Genes: KPMKPI_06585

41. 5-carboxyamino-1-(5-phospho-D-ribosyl)imidazole carboxymutase (rxn05115_c0), EC 5.4.99.18
   5-phosphoribosyl-5-carboxyaminoimidazole ⇌ 5'-Phosphoribosyl-4-carboxy-5-aminoimidazole  (cytosol)
   Genes: KPMKPI_12010

42. 1-(5-Phosphoribosyl)-5-amino-4-carboxyimidazole:L-aspartate ligase (ADP-forming) (rxn03147_c0), EC 6.3.2.6
   ATP + L-Aspartate + 5'-Phosphoribosyl-4-carboxy-5-aminoimidazole → ADP + Phosphate + H+ + SAICAR  (cytosol)
   Genes: KPMKPI_12460

43. ADPribose ribophosphohydrolase (rxn00775_c0), EC 3.6.1.-, 3.6.1.13, 3.6.1.21
   H2O + ADPribose → AMP + 2 H+ + ribose-5-phosphate  (cytosol)
   Genes: KPMKPI_02110

44. 2'-Deoxyadenosine 5'-diphosphate:oxidized-thioredoxin 2'-oxidoreductase (rxn05231_c0), EC 1.17.4.1
   ADP + trdrd → H2O + dADP + trdox  (cytosol)
   Genes: KPMKPI_04525 or KPMKPI_04520

45. GTP:pyruvate 2-O-phosphotransferase (rxn00304_c0), EC 2.7.1.40
   Pyruvate + GTP → GDP + Phosphoenolpyruvate + H+  (cytosol)
   Genes: KPMKPI_05535

46. ATP:GTP 3'-diphosphotransferase (rxn00303_c0), EC 2.7.6.5
   ATP + GTP → AMP + 2 H+ + Guanosine 5'-triphosphate,3'-diphosphate  (cytosol)
   Genes: KPMKPI_05120 or KPMKPI_00595 or KPMKPI_05120 or KPMKPI_06670 or KPMKPI_11335

47. ATP diphosphate-lyase (cyclizing; 3',5'-cyclic-AMP-forming) (rxn00065_c0), EC 4.6.1.1
   ATP → PPi + H+ + cAMP  (cytosol)
   Genes: KPMKPI_12190 or KPMKPI_12190

48. GTP phosphohydrolase (vesicle-releasing) (rxn00241_c0), EC 3.6.1.15, 3.6.1.5, 3.6.5.1
   H2O + GTP → Phosphate + GDP + H+  (cytosol)
   Genes: KPMKPI_10900

49. 2'-Deoxyguanosine 5'-diphosphate:oxidized-thioredoxin 2'-oxidoreductase (rxn05233_c0), EC 1.17.4.1
   GDP + trdrd → H2O + dGDP + trdox  (cytosol)
   Genes: KPMKPI_06025 or KPMKPI_13150 or (KPMKPI_04525 and KPMKPI_04520)

50. ATP:carbamate phosphotransferase (rxn00114_c0), EC 2.7.2.2
   ATP + CO2 + NH3 ⇌ ADP + 2 H+ + Carbamoylphosphate  (cytosol)
   Genes: KPMKPI_04175

51. 2'-Deoxyinosine-5'-triphosphate pyrophosphohydrolase (rxn02518_c0), EC 3.6.1.-, 3.6.1.19
   H2O + dITP → PPi + 2 H+ + dIMP  (cytosol)
   Genes: KPMKPI_01790

52. Deoxyadenosine aminohydrolase (rxn01858_c0), EC 3.5.4.4
   H2O + H+ + Deoxyadenosine → NH3 + Deoxyinosine  (cytosol)
   Genes: KPMKPI_13985

53. Adenosine aminohydrolase (rxn01137_c0), EC 3.5.4.4
   H2O + H+ + Adenosine → NH3 + Inosine  (cytosol)
   Genes: KPMKPI_13985

54. 2'-Deoxyadenosine 5'-triphosphate:oxydized-thioredoxin 2'-oxidoreductase (rxn05232_c0), EC 1.17.4.2
   ATP + trdrd → H2O + dATP + trdox  (cytosol)
   Genes: KPMKPI_02310

55. rxn04457 (rxn04457_c0)
   5-Hydroxy-2-oxo-4-ureido-2,5-dihydro-1H-imidazole-5-carboxylate → CO2 + (R)-Allantoin  (cytosol)

56. ATP hydrolysis (rxn00062_c0), EC 3.6.1.15, 3.6.1.3, 3.6.1.5
   ATP + H2O → ADP + Phosphate + H+  (cytosol)

57. 3'-phosphoadenylyl-sulfate sulfohydrolase (rxn00359_c0), EC 3.6.1.9, 3.6.2.2
   Adenosine 3-5-bisphosphate + Sulfate + 2 H+ → H2O + 3-phosphoadenylylsulfate  (cytosol)

58. ATP:GDP phosphotransferase (rxn00237_c0), EC 2.7.4.6
   ATP + GDP → ADP + GTP  (cytosol)

Genes: KPMKPI_02615, KPMKPI_13975, KPMKPI_12435, KPMKPI_05115, KPMKPI_01790, KPMKPI_05120, KPMKPI_06275, KPMKPI_12065, KPMKPI_12680, KPMKPI_05535, KPMKPI_00945, KPMKPI_13485, KPMKPI_02310, KPMKPI_02000, KPMKPI_04960, KPMKPI_13880, KPMKPI_11970, KPMKPI_08460, KPMKPI_06330, KPMKPI_09020, KPMKPI_14550, KPMKPI_06585, KPMKPI_12460, KPMKPI_04990, KPMKPI_04940, KPMKPI_12010, KPMKPI_02110, KPMKPI_11995, KPMKPI_04525, KPMKPI_04520, KPMKPI_00595, KPMKPI_06670, KPMKPI_11335, KPMKPI_12190, KPMKPI_12005, KPMKPI_04945, KPMKPI_11700, KPMKPI_10900, KPMKPI_05025, KPMKPI_06025, KPMKPI_13150, KPMKPI_04175, KPMKPI_08480, KPMKPI_12000, KPMKPI_13985